One subsystem of ZS_bin_18_pep (JianfengLiu1/Biohydrogen_GEMs_iMeta), a genome-scale metabolic model of an organism or community that the file does not name: 37 reactions and 9 genes.
The model file names no subsystems; reactions are grouped by the subsystem or pathway that their identifiers have in BiGG, VMH, KEGG or MetaCyc, so a group may be only a fragment of its pathway.

reaction | equation | compartment | EC | gene rule | PMID
Adenylate kinase (Inorganic triphosphate) | AMP + Inorganic triphosphate <=> ADP + Diphosphate | cytosol | 2.7.4.3 | ZS_bin_18_GM000517 | -
Adenylate kinase (Inorganic triphosphate) | AMP + Inorganic triphosphate <=> ADP + Diphosphate | cytosol | - | ZS_bin_18_GM000517 | -
DTTP cytidine 5'-phosphotransferase | Cytidine + DTTP <=> CMP + DTDP + H+ | cytosol | - | ZS_bin_18_GM000174 | -
NAD kinase dTTP | DTTP + NAD+ <=> DTDP + NADP+ + H+ | cytosol | - | ZS_bin_18_GM000739 | -
Cytidine kinase (ATP) | ATP + Cytidine => ADP + CMP + H+ | cytosol | - | ZS_bin_18_GM000174 | -
Cytidine kinase (GTP) | Cytidine + GTP => CMP + GDP + H+ | cytosol | - | ZS_bin_18_GM000174 | -
Cytidylate kinase (dCMP,dGTP) | Cytidine + DGTP <=> CMP + DGDP + H+ | cytosol | - | ZS_bin_18_GM000174 | -
DATP cytidine 5'-phosphotransferase | Cytidine + DATP => CMP + DADP + H+ | cytosol | - | ZS_bin_18_GM000174 | -
DATP uridine 5'-phosphotransferase | DATP + Uridine => DADP + UMP + H+ | cytosol | - | ZS_bin_18_GM000174 | -
DCTP cytidine 5'-phosphotransferase | Cytidine + DCTP => CMP + DCDP + H+ | cytosol | - | ZS_bin_18_GM000174 | -
DGTP uridine 5'-phosphotransferase | DGTP + Uridine => DGDP + UMP + H+ | cytosol | - | ZS_bin_18_GM000174 | -
Deoxyribokinase | ATP + Deoxyribose => 2-Deoxy-D-ribose 5-phosphate + ADP + H+ | cytosol | - | ZS_bin_18_GM000557 | -
DTTP uridine 5'-phosphotransferase | DTTP + Uridine => DTDP + UMP + H+ | cytosol | - | ZS_bin_18_GM000174 | -
DUTP cytidine 5'-phosphotransferase | Cytidine + DUTP => CMP + DUDP + H+ | cytosol | - | ZS_bin_18_GM000174 | -
Deoxyuridine phosphorylase | Deoxyuridine + Phosphate <=> 2-Deoxy-D-ribose 1-phosphate + Uracil | cytosol | - | ZS_bin_18_GM000109 or ZS_bin_18_GM000413 or ZS_bin_18_GM000556 | -
Purine-nucleoside phosphorylase (Deoxyadenosine) | Deoxyadenosine + Phosphate <=> 2-Deoxy-D-ribose 1-phosphate + Adenine | cytosol | - | ZS_bin_18_GM000109 or ZS_bin_18_GM000556 | -
Purine-nucleoside phosphorylase (Deoxyguanosine) | Deoxyguanosine + Phosphate <=> 2-Deoxy-D-ribose 1-phosphate + Guanine | cytosol | - | ZS_bin_18_GM000109 or ZS_bin_18_GM000556 | -
Purine-nucleoside phosphorylase (Deoxyinosine) | Deoxyinosine + Phosphate <=> 2-Deoxy-D-ribose 1-phosphate + Hypoxanthine | cytosol | - | ZS_bin_18_GM000109 or ZS_bin_18_GM000556 | -
Purine-nucleoside phosphorylase (Inosine) | Inosine + Phosphate <=> Hypoxanthine + Alpha-D-Ribose 1-phosphate | cytosol | - | ZS_bin_18_GM000109 or ZS_bin_18_GM000556 | -
Purine-nucleoside phosphorylase (Adenosine) | Adenosine + Phosphate <=> Adenine + Alpha-D-Ribose 1-phosphate | cytosol | - | ZS_bin_18_GM000109 or ZS_bin_18_GM000556 | -
Purine-nucleoside phosphorylase (Xanthosine) | Phosphate + Xanthosine <=> Alpha-D-Ribose 1-phosphate + Xanthine | cytosol | - | ZS_bin_18_GM000109 or ZS_bin_18_GM000556 | -
Pyrimidine-nucleoside phosphorylase (cytosine) | Cytidine + Phosphate <=> Cytosine + Alpha-D-Ribose 1-phosphate | cytosol | - | ZS_bin_18_GM000413 | -
DUTP uridine 5'-phosphotransferase | DUTP + Uridine => DUDP + UMP + H+ | cytosol | - | ZS_bin_18_GM000174 | -
5-Methylcytosine aminohydrolase | 5-Methylcytosine + H2O + H+ => Ammonium + Thymine | cytosol | 3.5.4.1 | ZS_bin_18_GM000735 | -
Nucleoside triphosphate pyrophosphorylase (xtp) | H2O + XTP => Diphosphate + Xanthosine 5'-phosphate + H+ | cytosol | - | ZS_bin_18_GM000606 | -
Nucleoside triphosphate pyrophosphorylase (dgtp) | DGTP + H2O => DGMP + Diphosphate + H+ | cytosol | - | ZS_bin_18_GM000606 | -
Nucleoside triphosphate pyrophosphorylase (gtp) | GTP + H2O => GMP + Diphosphate + H+ | cytosol | - | ZS_bin_18_GM000606 | -
Nucleoside triphosphate pyrophosphorylase (utp) | H2O + UTP => Diphosphate + UMP + H+ | cytosol | - | ZS_bin_18_GM000606 | -
Nucleoside triphosphate pyrophosphorylase (itp) | H2O + ITP => IMP + Diphosphate + H+ | cytosol | - | ZS_bin_18_GM000606 | -
Purine-nucleoside phosphorylase (Guanosine) | Guanosine + Phosphate => Guanine + Alpha-D-Ribose 1-phosphate | cytosol | - | ZS_bin_18_GM000109 or ZS_bin_18_GM000556 | -
Pyrimidine-nucleoside phosphorylase (uracil) | Phosphate + Uridine => Alpha-D-Ribose 1-phosphate + Uracil | cytosol | - | ZS_bin_18_GM000413 | -
UTP cytidine 5'-phosphotransferase | Cytidine + UTP => CMP + UDP + H+ | cytosol | - | ZS_bin_18_GM000174 | -
DCTP uridine 5'-phosphotransferase | DCTP + Uridine => DCDP + UMP + H+ | cytosol | - | ZS_bin_18_GM000174 | -
UTP uridine 5'-phosphotransferase | Uridine + UTP => UDP + UMP + H+ | cytosol | - | ZS_bin_18_GM000174 | -
Uridine kinase (ATP:Uridine) | ATP + Uridine => ADP + UMP + H+ | cytosol | - | ZS_bin_18_GM000174 | -
Uridine kinase (GTP:Uridine) | GTP + Uridine => GDP + UMP + H+ | cytosol | - | ZS_bin_18_GM000174 | -
Uridine kinase (ITP:Uridine) | ITP + Uridine => IDP + UMP + H+ | cytosol | - | ZS_bin_18_GM000174 | -

Subsystem: Nucleotide Metabolism